Transport in Komagataella phaffii GS115 (part 20 of 29)
Subsystem of modelPP_SOD (edkerk/pcSecYeastSpecies), a genome-scale metabolic model of Komagataella phaffii GS115. It holds 6211 reactions and 186 genes.
The model file names no subsystems; reactions are grouped by the subsystem or pathway that their identifiers have in BiGG, VMH, KEGG or MetaCyc, so a group may be only a fragment of its pathway.

4185. PAS_chr3_0922_Signal peptidase
   H2O [cytoplasm] + PAS_chr3_0922_translocate_3 [cytoplasm] → PAS_chr3_0922 [endoplasmic reticulum] + PAS_chr3_0922_sp [endoplasmic reticulum]

4186. PAS_chr3_0922_export sp to cytosol
   PAS_chr3_0922_sp [endoplasmic reticulum] → PAS_chr3_0922_sp [cytoplasm]

4187. PAS chr3 0922 M9 ERADM sec Sbh1p Sss1p Ssh1p Cdc48p Ubx2p Ufd1p Npl4p complex
   8 Ubiquitin_for_Transfer [cytoplasm] + PAS_chr3_0922_M9_misf_G5 [endoplasmic reticulum] → 8 Ubiquitin [cytoplasm] + PAS_chr3_0922_M9_misf_G6 [cytoplasm]

4188. PAS chr3 0922 M9 ERAD sec Dsk2p Rad23p Png1p Uba1p complex
   PAS_chr3_0922_M9_misf_G6 [cytoplasm] → 2 N-Acetyl-D-glucosamine 1-phosphate [cytoplasm] + 7 D-Mannose [endoplasmic reticulum] + PAS_chr3_0922_misfolding [cytoplasm]

4189. PAS_chr3_0922_M8_COPII_common_ERGLA_Sec12p_Sar1p_Sec23p_Sec24p_Erv29p COPII formation
   PAS_chr3_0922_M8_COP_coated [endoplasmic reticulum] → PAS_chr3_0922_M8_COP_coated [cytoplasm]

4190. PAS_chr3_0922_M8_COPII_common_ERGLA_Ypt1p_Uso1p_bug1p_Bet3p_Bet5p_Trs20p_Trs23p_Trs31p_Trs33p COPII fusion
   H2O [cytoplasm] + GTP [cytoplasm] + PAS_chr3_0922_M8_COP_coated [cytoplasm] → H+ [cytoplasm] + Phosphate [cytoplasm] + GDP [cytoplasm] + PAS_chr3_0922_M8 [Golgi]

4191. PAS chr3 0922 M8 GNG G4 mature GLER COPI formation Arf1p Gea2p Rer1p Erd2p Cop1p Sec26p Sec27p Sec21p Ret2p Sec28p Ret3p
   2 H2O [cytoplasm] + 2 GTP [cytoplasm] + PAS_chr3_0922_M8_GNG_G4_mature [Golgi] → 2 H+ [cytoplasm] + 2 Phosphate [cytoplasm] + 2 GDP [cytoplasm] + PAS_chr3_0922_M8_GNG_G4_mature_COPI_G1 [cytoplasm]

4192. PAS chr3 0922 M8 GNG G4 mature GLER COPI uncoating and fission Rer1p Ret2p Cop1p Sec27p Sec21p Bet1p
   PAS_chr3_0922_M8_GNG_G4_mature_COPI_G1 [cytoplasm] → PAS_chr3_0922_mature [endoplasmic reticulum]

4193. PAS_chr3_0922_M8_GNG_G4_mature_GLER3_final demand
   PAS_chr3_0922_mature [endoplasmic reticulum] → PAS_chr3_0922_folding [endoplasmic reticulum membrane]

4194. POLYAO_no_1_fwd_complex_formation
   PAS_chr3_0922_folding [endoplasmic reticulum membrane] → POLYAO_no_1_fwd_complex [cytoplasm]

4195. POLYAO2_no_1_fwd_complex_formation
   PAS_chr3_0922_folding [endoplasmic reticulum membrane] → POLYAO2_no_1_fwd_complex [cytoplasm]

4196. POLYAO3_no_1_fwd_complex_formation
   PAS_chr3_0922_folding [endoplasmic reticulum membrane] → POLYAO3_no_1_fwd_complex [cytoplasm]

4197. PAS_chr3_0929 Signal peptidase
   H2O [cytoplasm] + PAS_chr3_0929_translocate_3 [cytoplasm] → PAS_chr3_0929 [endoplasmic reticulum] + PAS_chr3_0929_sp [endoplasmic reticulum]

4198. PAS_chr3_0929_export sp to cytosol
   PAS_chr3_0929_sp [endoplasmic reticulum] → PAS_chr3_0929_sp [cytoplasm]

4199. PAS_chr3_0929_M9_Survaliancecplx formation of misfoled protein_Yos9p_Hrd1p_Hrd3p
   8 Ubiquitin_for_Transfer [cytoplasm] + PAS_chr3_0929_M9_misf_G5 [endoplasmic reticulum] → 8 Ubiquitin [cytoplasm] + PAS_chr3_0929_M9_misf_G6 [cytoplasm]

4200. PAS chr3 0929 M9 ERAD sec Dsk2p Rad23p Png1p Uba1p complex
   PAS_chr3_0929_M9_misf_G6 [cytoplasm] → 4 N-Acetyl-D-glucosamine 1-phosphate [cytoplasm] + 14 D-Mannose [endoplasmic reticulum] + PAS_chr3_0929_misfolding [cytoplasm]

4201. PAS_chr3_0929_M8_COPII_common_ERGLA_Sec12p_Sar1p_Sec23p_Sec24p_Erv29p COPII formation
   PAS_chr3_0929_M8_COP_coated [endoplasmic reticulum] → PAS_chr3_0929_M8_COP_coated [cytoplasm]

4202. PAS_chr3_0929_M8_COPII_common_ERGLA_Ypt1p_Uso1p_Bet3p_Bet5p_Trs20p_Trs23p_Trs31p_Trs33p COPII fusion
   H2O [cytoplasm] + GTP [cytoplasm] + PAS_chr3_0929_M8_COP_coated [cytoplasm] → H+ [cytoplasm] + Phosphate [cytoplasm] + GDP [cytoplasm] + PAS_chr3_0929_M8 [Golgi]

4203. PAS chr3 0929 M8 GNG G4 mature GLER COPI formation Arf1p Gea2p Rer1p Erd2p Cop1p Sec26p Sec27p Sec21p Ret2p Sec28p Ret3p
   2 H2O [cytoplasm] + 2 GTP [cytoplasm] + PAS_chr3_0929_M8_GNG_G4_mature [Golgi] → 2 H+ [cytoplasm] + 2 Phosphate [cytoplasm] + 2 GDP [cytoplasm] + PAS_chr3_0929_M8_GNG_G4_mature_COPI_G1 [cytoplasm]

4204. PAS chr3 0929 M8 GNG G4 mature GLER COPI uncoating and fission Rer1p Ret2p Cop1p Sec27p Sec21p Bet1p
   PAS_chr3_0929_M8_GNG_G4_mature_COPI_G1 [cytoplasm] → PAS_chr3_0929_mature [endoplasmic reticulum]

4205. Importing PAS_chr3_0937 into m
   PAS_chr3_0937_peptide [cytoplasm] → PAS_chr3_0937_peptide [mitochondrion]

4206. export PAS_chr3_0937 subunit from m
   PAS_chr3_0937_subunit [mitochondrion] → PAS_chr3_0937_subunit [cytoplasm]

4207. PAS_chr3_0939_Post_translation_PSTA_sec_BIP_NEFS_complex
   9 H2O [cytoplasm] + 9 ATP [cytoplasm] + PAS_chr3_0939_translocate_3 [cytoplasm] → 9 H+ [cytoplasm] + 9 Phosphate [cytoplasm] + 9 ADP [cytoplasm] + PAS_chr3_0939 [endoplasmic reticulum]

4208. PAS_chr3_0939_Signal peptidase
   H2O [cytoplasm] + PAS_chr3_0939_translocate_3 [cytoplasm] → PAS_chr3_0939 [endoplasmic reticulum] + PAS_chr3_0939_sp [endoplasmic reticulum]

4209. PAS_chr3_0939_export sp to cytosol
   PAS_chr3_0939_sp [endoplasmic reticulum] → PAS_chr3_0939_sp [cytoplasm]

4210. PAS_chr3_0939_ERADM_sec_Sbh1p_Sss1p_Ssh1p_Cdc48p_Ubx2p_Ufd1p_Npl4p_complex
   8 Ubiquitin_for_Transfer [cytoplasm] + PAS_chr3_0939_misf_G5 [endoplasmic reticulum] → 8 Ubiquitin [cytoplasm] + PAS_chr3_0939_misf_G6 [cytoplasm]

4211. PAS_chr3_0939_COPII_common_ERGLA_Sec12p_Sar1p_Sec23p_Sec24p_Erv29p COPII formation
   PAS_chr3_0939_COP_coated [endoplasmic reticulum] → PAS_chr3_0939_COP_coated [cytoplasm]

4212. PAS_chr3_0939_COPII_common_ERGLA_Ypt1p_Uso1p_bug1p_Bet3p_Bet5p_Trs20p_Trs23p_Trs31p_Trs33p COPII fusion
   H2O [cytoplasm] + GTP [cytoplasm] + PAS_chr3_0939_COP_coated [cytoplasm] → H+ [cytoplasm] + Phosphate [cytoplasm] + GDP [cytoplasm] + PAS_chr3_0939 [Golgi]

4213. PAS chr3 0939 mature GLER COPI formation Arf1p Gea2p Rer1p Erd2p Cop1p Sec26p Sec27p Sec21p Ret2p Sec28p Ret3p
   2 H2O [cytoplasm] + 2 GTP [cytoplasm] + PAS_chr3_0939_mature [Golgi] → 2 H+ [cytoplasm] + 2 Phosphate [cytoplasm] + 2 GDP [cytoplasm] + PAS_chr3_0939_mature_COPI_G1 [cytoplasm]

4214. PAS chr3 0939 mature GLER COPI uncoating and fission Rer1p Ret2p Cop1p Sec27p Sec21p Bet1p
   PAS_chr3_0939_mature_COPI_G1 [cytoplasm] → PAS_chr3_0939_mature [endoplasmic reticulum]

4215. PAS_chr3_0939_mature_GLER3_final demand
   PAS_chr3_0939_mature [endoplasmic reticulum] → PAS_chr3_0939_folding [endoplasmic reticulum membrane]

4216. CER4DS16_no_1_fwd_complex_formation
   PAS_chr3_0939_folding [endoplasmic reticulum membrane] → CER4DS16_no_1_fwd_complex [cytoplasm]

4217. CER4DS18_no_1_fwd_complex_formation
   PAS_chr3_0939_folding [endoplasmic reticulum membrane] → CER4DS18_no_1_fwd_complex [cytoplasm]

4218. CER4DS2d16_no_1_fwd_complex_formation
   PAS_chr3_0939_folding [endoplasmic reticulum membrane] → CER4DS2d16_no_1_fwd_complex [cytoplasm]

4219. CER4DS2d18_no_1_fwd_complex_formation
   PAS_chr3_0939_folding [endoplasmic reticulum membrane] → CER4DS2d18_no_1_fwd_complex [cytoplasm]

4220. Importing PAS_chr3_0942 into n
   PAS_chr3_0942_peptide [cytoplasm] → PAS_chr3_0942_peptide [nucleus]

4221. export PAS_chr3_0942 subunit from n
   PAS_chr3_0942_subunit [nucleus] → PAS_chr3_0942_subunit [cytoplasm]

4222. PAS_chr3_0944 Signal peptidase
   H2O [cytoplasm] + PAS_chr3_0944_translocate_3 [cytoplasm] → PAS_chr3_0944 [endoplasmic reticulum] + PAS_chr3_0944_sp [endoplasmic reticulum]

4223. PAS_chr3_0944_export sp to cytosol
   PAS_chr3_0944_sp [endoplasmic reticulum] → PAS_chr3_0944_sp [cytoplasm]

4224. PAS chr3 0944 OG M1 ERADM sec Sbh1p Sss1p Ssh1p Cdc48p Ubx2p Ufd1p Npl4p complex
   8 Ubiquitin_for_Transfer [cytoplasm] + PAS_chr3_0944_OG_M1_misf_G5 [endoplasmic reticulum] → 8 Ubiquitin [cytoplasm] + PAS_chr3_0944_OG_M1_misf_G6 [cytoplasm]

4225. PAS chr3 0944 OG M1 ERAD sec Dsk2p Rad23p Png1p Uba1p complex
   PAS_chr3_0944_OG_M1_misf_G6 [cytoplasm] → D-Mannose [endoplasmic reticulum] + PAS_chr3_0944_misfolding [cytoplasm]

4226. PAS_chr3_0944_OG_M1_COPII_common_ERGLA_Sec12p_Sar1p_Sec23p_Sec24p_Erv29p COPII formation
   PAS_chr3_0944_OG_M1_COP_coated [endoplasmic reticulum] → PAS_chr3_0944_OG_M1_COP_coated [cytoplasm]

4227. PAS_chr3_0944_OG_M1_COPII_common_ERGLA_Ypt1p_Uso1p_bug1p_Bet3p_Bet5p_Trs20p_Trs23p_Trs31p_Trs33p COPII fusion
   H2O [cytoplasm] + GTP [cytoplasm] + PAS_chr3_0944_OG_M1_COP_coated [cytoplasm] → H+ [cytoplasm] + Phosphate [cytoplasm] + GDP [cytoplasm] + PAS_chr3_0944_OG_M1 [Golgi]

4228. PAS chr3 0944 OG M1 GOG G1 mature GLER COPI formation Arf1p Gea2p Rer1p Erd2p Cop1p Sec26p Sec27p Sec21p Ret2p Sec28p Ret3p
   2 H2O [cytoplasm] + 2 GTP [cytoplasm] + PAS_chr3_0944_OG_M1_GOG_G1_mature [Golgi] → 2 H+ [cytoplasm] + 2 Phosphate [cytoplasm] + 2 GDP [cytoplasm] + PAS_chr3_0944_OG_M1_GOG_G1_mature_COPI_G1 [cytoplasm]

4229. PAS chr3 0944 OG M1 GOG G1 mature GLER COPI uncoating and fission Rer1p Ret2p Cop1p Sec27p Sec21p Bet1p
   PAS_chr3_0944_OG_M1_GOG_G1_mature_COPI_G1 [cytoplasm] → PAS_chr3_0944_mature [endoplasmic reticulum]

4230. PAS_chr3_0944_OG_M1_GOG_G1_mature_GLER3_final demand
   PAS_chr3_0944_mature [endoplasmic reticulum] → PAS_chr3_0944_folding [endoplasmic reticulum membrane]

4231. GLCNACT_no_1_fwd_complex_formation
   PAS_chr3_0944_folding [endoplasmic reticulum membrane] → GLCNACT_no_1_fwd_complex [cytoplasm]

4232. PAS_chr3_0957_Post_translation_PSTA_sec_BIP_NEFS_complex
   13 H2O [cytoplasm] + 13 ATP [cytoplasm] + PAS_chr3_0957_translocate_3 [cytoplasm] → 13 H+ [cytoplasm] + 13 Phosphate [cytoplasm] + 13 ADP [cytoplasm] + PAS_chr3_0957 [endoplasmic reticulum]

4233. PAS_chr3_0957_Signal peptidase
   H2O [cytoplasm] + PAS_chr3_0957_translocate_3 [cytoplasm] → PAS_chr3_0957 [endoplasmic reticulum] + PAS_chr3_0957_sp [endoplasmic reticulum]

4234. PAS_chr3_0957_export sp to cytosol
   PAS_chr3_0957_sp [endoplasmic reticulum] → PAS_chr3_0957_sp [cytoplasm]

4235. PAS_chr3_0957_Survaliancecplx formation of misfoled protein_Yos9p_Hrd1p_Hrd3p
   8 Ubiquitin_for_Transfer [cytoplasm] + PAS_chr3_0957_misf_G5 [endoplasmic reticulum] → 8 Ubiquitin [cytoplasm] + PAS_chr3_0957_misf_G6 [cytoplasm]

4236. PAS_chr3_0957_COPII_common_ERGLA_Sec12p_Sar1p_Sec23p_Sec24p_Erv29p COPII formation
   PAS_chr3_0957_COP_coated [endoplasmic reticulum] → PAS_chr3_0957_COP_coated [cytoplasm]

4237. PAS_chr3_0957_COPII_common_ERGLA_Ypt1p_Uso1p_Bet3p_Bet5p_Trs20p_Trs23p_Trs31p_Trs33p COPII fusion
   H2O [cytoplasm] + GTP [cytoplasm] + PAS_chr3_0957_COP_coated [cytoplasm] → H+ [cytoplasm] + Phosphate [cytoplasm] + GDP [cytoplasm] + PAS_chr3_0957 [Golgi]

4238. PAS chr3 0957 mature GLER COPI formation Arf1p Gea2p Rer1p Erd2p Cop1p Sec26p Sec27p Sec21p Ret2p Sec28p Ret3p
   2 H2O [cytoplasm] + 2 GTP [cytoplasm] + PAS_chr3_0957_mature [Golgi] → 2 H+ [cytoplasm] + 2 Phosphate [cytoplasm] + 2 GDP [cytoplasm] + PAS_chr3_0957_mature_COPI_G1 [cytoplasm]

4239. PAS chr3 0957 mature GLER COPI uncoating and fission Rer1p Ret2p Cop1p Sec27p Sec21p Bet1p
   PAS_chr3_0957_mature_COPI_G1 [cytoplasm] → PAS_chr3_0957_mature [endoplasmic reticulum]

4240. Importing PAS_chr3_0975 into p
   PAS_chr3_0975_peptide [cytoplasm] → PAS_chr3_0975_peptide [peroxisome]

4241. export PAS_chr3_0975 subunit from p
   PAS_chr3_0975_subunit [peroxisome] → PAS_chr3_0975_subunit [cytoplasm]

4242. PAS_chr3_0999_Post_translation_PSTA_sec_BIP_NEFS_complex
   14 H2O [cytoplasm] + 14 ATP [cytoplasm] + PAS_chr3_0999_translocate_3 [cytoplasm] → 14 H+ [cytoplasm] + 14 Phosphate [cytoplasm] + 14 ADP [cytoplasm] + PAS_chr3_0999 [endoplasmic reticulum]

4243. PAS_chr3_0999_Signal peptidase
   H2O [cytoplasm] + PAS_chr3_0999_translocate_3 [cytoplasm] → PAS_chr3_0999 [endoplasmic reticulum] + PAS_chr3_0999_sp [endoplasmic reticulum]

4244. PAS_chr3_0999_export sp to cytosol
   PAS_chr3_0999_sp [endoplasmic reticulum] → PAS_chr3_0999_sp [cytoplasm]

4245. PAS chr3 0999 OG M1 M9 ERADM sec Sbh1p Sss1p Ssh1p Cdc48p Ubx2p Ufd1p Npl4p complex
   8 Ubiquitin_for_Transfer [cytoplasm] + PAS_chr3_0999_OG_M1_M9_misf_G5 [endoplasmic reticulum] → 8 Ubiquitin [cytoplasm] + PAS_chr3_0999_OG_M1_M9_misf_G6 [cytoplasm]

4246. PAS chr3 0999 OG M1 M9 ERAD sec Dsk2p Rad23p Png1p Uba1p complex
   PAS_chr3_0999_OG_M1_M9_misf_G6 [cytoplasm] → 2 N-Acetyl-D-glucosamine 1-phosphate [cytoplasm] + 8 D-Mannose [endoplasmic reticulum] + PAS_chr3_0999_misfolding [cytoplasm]

4247. PAS_chr3_0999_OG_M1_M8_COPII_common_ERGLA_Sec12p_Sar1p_Sec23p_Sec24p_Erv29p COPII formation
   PAS_chr3_0999_OG_M1_M8_COP_coated [endoplasmic reticulum] → PAS_chr3_0999_OG_M1_M8_COP_coated [cytoplasm]

4248. PAS_chr3_0999_OG_M1_M8_COPII_common_ERGLA_Ypt1p_Uso1p_bug1p_Bet3p_Bet5p_Trs20p_Trs23p_Trs31p_Trs33p COPII fusion
   H2O [cytoplasm] + GTP [cytoplasm] + PAS_chr3_0999_OG_M1_M8_COP_coated [cytoplasm] → H+ [cytoplasm] + Phosphate [cytoplasm] + GDP [cytoplasm] + PAS_chr3_0999_OG_M1_M8 [Golgi]

4249. PAS chr3 0999 OG M1 M8 GNG G4 GOG G1 mature GLER COPI formation Arf1p Gea2p Rer1p Erd2p Cop1p Sec26p Sec27p Sec21p Ret2p Sec28p Ret3p
   2 H2O [cytoplasm] + 2 GTP [cytoplasm] + PAS_chr3_0999_OG_M1_M8_GNG_G4_GOG_G1_mature [Golgi] → 2 H+ [cytoplasm] + 2 Phosphate [cytoplasm] + 2 GDP [cytoplasm] + PAS_chr3_0999_OG_M1_M8_GNG_G4_GOG_G1_mature_COPI_G1 [cytoplasm]

4250. PAS chr3 0999 OG M1 M8 GNG G4 GOG G1 mature GLER COPI uncoating and fission Rer1p Ret2p Cop1p Sec27p Sec21p Bet1p
   PAS_chr3_0999_OG_M1_M8_GNG_G4_GOG_G1_mature_COPI_G1 [cytoplasm] → PAS_chr3_0999_mature [endoplasmic reticulum]

4251. PAS_chr3_0999_OG_M1_M8_GNG_G4_GOG_G1_mature_GLER3_final demand
   PAS_chr3_0999_mature [endoplasmic reticulum] → PAS_chr3_0999_folding [endoplasmic reticulum membrane]

4252. BMTer_no_4_fwd_complex_formation
   PAS_chr3_0999_folding [endoplasmic reticulum membrane] → BMTer_no_4_fwd_complex [cytoplasm]

4253. DOLPGT2_no_1_fwd_complex_formation
   PAS_chr3_0999_folding [endoplasmic reticulum membrane] → DOLPGT2_no_1_fwd_complex [cytoplasm]

4254. GPIMTer_no_4_fwd_complex_formation
   PAS_chr3_0999_folding [endoplasmic reticulum membrane] → GPIMTer_no_4_fwd_complex [cytoplasm]

4255. H5MTer_no_4_fwd_complex_formation
   PAS_chr3_0999_folding [endoplasmic reticulum membrane] → H5MTer_no_4_fwd_complex [cytoplasm]

4256. H6MTer_no_4_fwd_complex_formation
   PAS_chr3_0999_folding [endoplasmic reticulum membrane] → H6MTer_no_4_fwd_complex [cytoplasm]

4257. H6MTer_no_4_rvs_complex_formation
   PAS_chr3_0999_folding [endoplasmic reticulum membrane] → H6MTer_no_4_rvs_complex [cytoplasm]

4258. PAS_chr3_1011_Post_translation_PSTA_sec_BIP_NEFS_complex
   12 H2O [cytoplasm] + 12 ATP [cytoplasm] + PAS_chr3_1011_translocate_3 [cytoplasm] → 12 H+ [cytoplasm] + 12 Phosphate [cytoplasm] + 12 ADP [cytoplasm] + PAS_chr3_1011 [endoplasmic reticulum]

4259. PAS_chr3_1011_Signal peptidase
   H2O [cytoplasm] + PAS_chr3_1011_translocate_3 [cytoplasm] → PAS_chr3_1011 [endoplasmic reticulum] + PAS_chr3_1011_sp [endoplasmic reticulum]

4260. PAS_chr3_1011_export sp to cytosol
   PAS_chr3_1011_sp [endoplasmic reticulum] → PAS_chr3_1011_sp [cytoplasm]

4261. PAS_chr3_1011_DSB_Survaliancecplx formation of misfoled protein_Yos9p_Hrd1p_Hrd3p
   8 Ubiquitin_for_Transfer [cytoplasm] + PAS_chr3_1011_DSB_misf_G5 [endoplasmic reticulum] → 8 Ubiquitin [cytoplasm] + PAS_chr3_1011_DSB_misf_G6 [cytoplasm]

4262. PAS_chr3_1011_DSB_COPII_common_ERGLA_Sec12p_Sar1p_Sec23p_Sec24p_Erv29p COPII formation
   PAS_chr3_1011_DSB_COP_coated [endoplasmic reticulum] → PAS_chr3_1011_DSB_COP_coated [cytoplasm]

4263. PAS_chr3_1011_DSB_COPII_common_ERGLA_Ypt1p_Uso1p_Bet3p_Bet5p_Trs20p_Trs23p_Trs31p_Trs33p COPII fusion
   H2O [cytoplasm] + GTP [cytoplasm] + PAS_chr3_1011_DSB_COP_coated [cytoplasm] → H+ [cytoplasm] + Phosphate [cytoplasm] + GDP [cytoplasm] + PAS_chr3_1011_DSB [Golgi]

4264. PAS chr3 1011 DSB mature transportFromGolgiToOthercompartment
   PAS_chr3_1011_DSB_mature [Golgi] → PAS_chr3_1011_folding [cytoplasm]

4265. Importing PAS_chr3_1012 into m
   PAS_chr3_1012_peptide [cytoplasm] → PAS_chr3_1012_peptide [mitochondrion]

4266. export PAS_chr3_1012 subunit from m
   PAS_chr3_1012_subunit [mitochondrion] → PAS_chr3_1012_subunit [cytoplasm]

4267. Importing PAS_chr3_1021 into m
   PAS_chr3_1021_peptide [cytoplasm] → PAS_chr3_1021_peptide [mitochondrion]

4268. export PAS_chr3_1021 subunit from m
   PAS_chr3_1021_subunit [mitochondrion] → PAS_chr3_1021_subunit [cytoplasm]

4269. PAS_chr3_1033 Signal peptidase
   H2O [cytoplasm] + PAS_chr3_1033_translocate_3 [cytoplasm] → PAS_chr3_1033 [endoplasmic reticulum] + PAS_chr3_1033_sp [endoplasmic reticulum]

4270. PAS_chr3_1033_export sp to cytosol
   PAS_chr3_1033_sp [endoplasmic reticulum] → PAS_chr3_1033_sp [cytoplasm]

4271. PAS_chr3_1033_OG_M1_Survaliancecplx formation of misfoled protein_Yos9p_Hrd1p_Hrd3p
   8 Ubiquitin_for_Transfer [cytoplasm] + PAS_chr3_1033_OG_M1_misf_G5 [endoplasmic reticulum] → 8 Ubiquitin [cytoplasm] + PAS_chr3_1033_OG_M1_misf_G6 [cytoplasm]

4272. PAS chr3 1033 OG M1 ERAD sec Dsk2p Rad23p Png1p Uba1p complex
   PAS_chr3_1033_OG_M1_misf_G6 [cytoplasm] → 2 D-Mannose [endoplasmic reticulum] + PAS_chr3_1033_misfolding [cytoplasm]

4273. PAS_chr3_1033_OG_M1_COPII_common_ERGLA_Sec12p_Sar1p_Sec23p_Sec24p_Erv29p COPII formation
   PAS_chr3_1033_OG_M1_COP_coated [endoplasmic reticulum] → PAS_chr3_1033_OG_M1_COP_coated [cytoplasm]

4274. PAS_chr3_1033_OG_M1_COPII_common_ERGLA_Ypt1p_Uso1p_Bet3p_Bet5p_Trs20p_Trs23p_Trs31p_Trs33p COPII fusion
   H2O [cytoplasm] + GTP [cytoplasm] + PAS_chr3_1033_OG_M1_COP_coated [cytoplasm] → H+ [cytoplasm] + Phosphate [cytoplasm] + GDP [cytoplasm] + PAS_chr3_1033_OG_M1 [Golgi]

4275. PAS chr3 1033 OG M1 GOG G1 mature transportFromGolgiToOthercompartment
   PAS_chr3_1033_OG_M1_GOG_G1_mature [Golgi] → PAS_chr3_1033_folding [cytoplasm]

4276. PAS_chr3_1040_Post_translation_PSTA_sec_BIP_NEFS_complex
   4 H2O [cytoplasm] + 4 ATP [cytoplasm] + PAS_chr3_1040_translocate_3 [cytoplasm] → 4 H+ [cytoplasm] + 4 Phosphate [cytoplasm] + 4 ADP [cytoplasm] + PAS_chr3_1040 [endoplasmic reticulum]

4277. PAS_chr3_1040_Signal peptidase
   H2O [cytoplasm] + PAS_chr3_1040_translocate_3 [cytoplasm] → PAS_chr3_1040 [endoplasmic reticulum] + PAS_chr3_1040_sp [endoplasmic reticulum]

4278. PAS_chr3_1040_export sp to cytosol
   PAS_chr3_1040_sp [endoplasmic reticulum] → PAS_chr3_1040_sp [cytoplasm]

4279. PAS_chr3_1040_Survaliancecplx formation of misfoled protein_Yos9p_Hrd1p_Hrd3p
   8 Ubiquitin_for_Transfer [cytoplasm] + PAS_chr3_1040_misf_G5 [endoplasmic reticulum] → 8 Ubiquitin [cytoplasm] + PAS_chr3_1040_misf_G6 [cytoplasm]

4280. PAS_chr3_1040_COPII_common_ERGLA_Sec12p_Sar1p_Sec23p_Sec24p_Erv29p COPII formation
   PAS_chr3_1040_COP_coated [endoplasmic reticulum] → PAS_chr3_1040_COP_coated [cytoplasm]

4281. PAS_chr3_1040_COPII_common_ERGLA_Ypt1p_Uso1p_bug1p_Bet3p_Bet5p_Trs20p_Trs23p_Trs31p_Trs33p COPII fusion
   H2O [cytoplasm] + GTP [cytoplasm] + PAS_chr3_1040_COP_coated [cytoplasm] → H+ [cytoplasm] + Phosphate [cytoplasm] + GDP [cytoplasm] + PAS_chr3_1040 [Golgi]

4282. PAS_chr3_1040_mature_Direct vacuol transit pathway_Apl6p_Aps3p_Apm3p_Apl5p_Vam3p_Clc1p_Chc1p_Arf1p_Swa2p_Vps1p
   4 H2O [cytoplasm] + 4 GTP [cytoplasm] + PAS_chr3_1040_mature [Golgi] → 4 H+ [cytoplasm] + 4 Phosphate [cytoplasm] + 4 GDP [cytoplasm] + PAS_chr3_1040_folding [vacuolar membrane]

4283. Importing PAS_chr3_1088 into n
   PAS_chr3_1088_peptide [cytoplasm] → PAS_chr3_1088_peptide [nucleus]

4284. export PAS_chr3_1088 subunit from n
   PAS_chr3_1088_subunit [nucleus] → PAS_chr3_1088_subunit [cytoplasm]

4285. PAS_chr3_1093_Post_translation_PSTA_sec_BIP_NEFS_complex
   20 H2O [cytoplasm] + 20 ATP [cytoplasm] + PAS_chr3_1093_translocate_3 [cytoplasm] → 20 H+ [cytoplasm] + 20 Phosphate [cytoplasm] + 20 ADP [cytoplasm] + PAS_chr3_1093 [endoplasmic reticulum]

4286. PAS_chr3_1093_Signal peptidase
   H2O [cytoplasm] + PAS_chr3_1093_translocate_3 [cytoplasm] → PAS_chr3_1093 [endoplasmic reticulum] + PAS_chr3_1093_sp [endoplasmic reticulum]

4287. PAS_chr3_1093_export sp to cytosol
   PAS_chr3_1093_sp [endoplasmic reticulum] → PAS_chr3_1093_sp [cytoplasm]

4288. PAS chr3 1093 M9 ERADM sec Sbh1p Sss1p Ssh1p Cdc48p Ubx2p Ufd1p Npl4p complex
   8 Ubiquitin_for_Transfer [cytoplasm] + PAS_chr3_1093_M9_misf_G5 [endoplasmic reticulum] → 8 Ubiquitin [cytoplasm] + PAS_chr3_1093_M9_misf_G6 [cytoplasm]

4289. PAS chr3 1093 M9 ERAD sec Dsk2p Rad23p Png1p Uba1p complex
   PAS_chr3_1093_M9_misf_G6 [cytoplasm] → 4 N-Acetyl-D-glucosamine 1-phosphate [cytoplasm] + 14 D-Mannose [endoplasmic reticulum] + PAS_chr3_1093_misfolding [cytoplasm]

4290. PAS_chr3_1093_M8_COPII_common_ERGLA_Sec12p_Sar1p_Sec23p_Sec24p_Erv29p COPII formation
   PAS_chr3_1093_M8_COP_coated [endoplasmic reticulum] → PAS_chr3_1093_M8_COP_coated [cytoplasm]

4291. PAS_chr3_1093_M8_COPII_common_ERGLA_Ypt1p_Uso1p_bug1p_Bet3p_Bet5p_Trs20p_Trs23p_Trs31p_Trs33p COPII fusion
   H2O [cytoplasm] + GTP [cytoplasm] + PAS_chr3_1093_M8_COP_coated [cytoplasm] → H+ [cytoplasm] + Phosphate [cytoplasm] + GDP [cytoplasm] + PAS_chr3_1093_M8 [Golgi]

4292. PAS chr3 1093 M8 GNG G4 mature GLER COPI formation Arf1p Gea2p Rer1p Erd2p Cop1p Sec26p Sec27p Sec21p Ret2p Sec28p Ret3p
   2 H2O [cytoplasm] + 2 GTP [cytoplasm] + PAS_chr3_1093_M8_GNG_G4_mature [Golgi] → 2 H+ [cytoplasm] + 2 Phosphate [cytoplasm] + 2 GDP [cytoplasm] + PAS_chr3_1093_M8_GNG_G4_mature_COPI_G1 [cytoplasm]

4293. PAS chr3 1093 M8 GNG G4 mature GLER COPI uncoating and fission Rer1p Ret2p Cop1p Sec27p Sec21p Bet1p
   PAS_chr3_1093_M8_GNG_G4_mature_COPI_G1 [cytoplasm] → PAS_chr3_1093_mature [endoplasmic reticulum]

4294. PAS_chr3_1093_M8_GNG_G4_mature_GLER3_final demand
   PAS_chr3_1093_mature [endoplasmic reticulum] → PAS_chr3_1093_folding [endoplasmic reticulum membrane]

4295. PAS_chr3_1099_Post_translation_PSTA_sec_BIP_NEFS_complex
   14 H2O [cytoplasm] + 14 ATP [cytoplasm] + PAS_chr3_1099_translocate_3 [cytoplasm] → 14 H+ [cytoplasm] + 14 Phosphate [cytoplasm] + 14 ADP [cytoplasm] + PAS_chr3_1099 [endoplasmic reticulum]

4296. PAS_chr3_1099_Signal peptidase
   H2O [cytoplasm] + PAS_chr3_1099_translocate_3 [cytoplasm] → PAS_chr3_1099 [endoplasmic reticulum] + PAS_chr3_1099_sp [endoplasmic reticulum]

4297. PAS_chr3_1099_export sp to cytosol
   PAS_chr3_1099_sp [endoplasmic reticulum] → PAS_chr3_1099_sp [cytoplasm]

4298. PAS_chr3_1099_M9_Survaliancecplx formation of misfoled protein_Yos9p_Hrd1p_Hrd3p
   8 Ubiquitin_for_Transfer [cytoplasm] + PAS_chr3_1099_M9_misf_G5 [endoplasmic reticulum] → 8 Ubiquitin [cytoplasm] + PAS_chr3_1099_M9_misf_G6 [cytoplasm]

4299. PAS chr3 1099 M9 ERAD sec Dsk2p Rad23p Png1p Uba1p complex
   PAS_chr3_1099_M9_misf_G6 [cytoplasm] → 2 N-Acetyl-D-glucosamine 1-phosphate [cytoplasm] + 7 D-Mannose [endoplasmic reticulum] + PAS_chr3_1099_misfolding [cytoplasm]

4300. PAS_chr3_1099_M8_COPII_common_ERGLA_Sec12p_Sar1p_Sec23p_Sec24p_Erv29p COPII formation
   PAS_chr3_1099_M8_COP_coated [endoplasmic reticulum] → PAS_chr3_1099_M8_COP_coated [cytoplasm]

4301. PAS_chr3_1099_M8_COPII_common_ERGLA_Ypt1p_Uso1p_bug1p_Bet3p_Bet5p_Trs20p_Trs23p_Trs31p_Trs33p COPII fusion
   H2O [cytoplasm] + GTP [cytoplasm] + PAS_chr3_1099_M8_COP_coated [cytoplasm] → H+ [cytoplasm] + Phosphate [cytoplasm] + GDP [cytoplasm] + PAS_chr3_1099_M8 [Golgi]

4302. PAS_chr3_1099_M8_GNG_G4_mature_Direct vacuol transit pathway_Apl6p_Aps3p_Apm3p_Apl5p_Vam3p_Clc1p_Chc1p_Arf1p_Swa2p_Vps1p
   4 H2O [cytoplasm] + 4 GTP [cytoplasm] + PAS_chr3_1099_M8_GNG_G4_mature [Golgi] → 4 H+ [cytoplasm] + 4 Phosphate [cytoplasm] + 4 GDP [cytoplasm] + PAS_chr3_1099_folding [vacuolar membrane]

4303. GLYCt_no_1_fwd_complex_formation
   PAS_chr3_1099_folding [vacuolar membrane] → GLYCt_no_1_fwd_complex [cytoplasm]

4304. GLYCt_no_1_rvs_complex_formation
   PAS_chr3_1099_folding [vacuolar membrane] → GLYCt_no_1_rvs_complex [cytoplasm]

4305. Importing PAS_chr3_1110 into m
   PAS_chr3_1110_peptide [cytoplasm] → PAS_chr3_1110_peptide [mitochondrion]

4306. export PAS_chr3_1110 subunit from m
   PAS_chr3_1110_subunit [mitochondrion] → PAS_chr3_1110_subunit [cytoplasm]

4307. Importing PAS_chr3_1111 into m
   PAS_chr3_1111_peptide [cytoplasm] → PAS_chr3_1111_peptide [mitochondrion]

4308. export PAS_chr3_1111 subunit from m
   PAS_chr3_1111_subunit [mitochondrion] → PAS_chr3_1111_subunit [cytoplasm]

4309. Importing PAS_chr3_1119 into m
   PAS_chr3_1119_peptide [cytoplasm] → PAS_chr3_1119_peptide [mitochondrion]

4310. export PAS_chr3_1119 subunit from m
   PAS_chr3_1119_subunit [mitochondrion] → PAS_chr3_1119_subunit [cytoplasm]

4311. PAS_chr3_1127_Post_translation_PSTA_sec_BIP_NEFS_complex
   25 H2O [cytoplasm] + 25 ATP [cytoplasm] + PAS_chr3_1127_translocate_3 [cytoplasm] → 25 H+ [cytoplasm] + 25 Phosphate [cytoplasm] + 25 ADP [cytoplasm] + PAS_chr3_1127 [endoplasmic reticulum]

4312. PAS_chr3_1127_Signal peptidase
   H2O [cytoplasm] + PAS_chr3_1127_translocate_3 [cytoplasm] → PAS_chr3_1127 [endoplasmic reticulum] + PAS_chr3_1127_sp [endoplasmic reticulum]

4313. PAS_chr3_1127_export sp to cytosol
   PAS_chr3_1127_sp [endoplasmic reticulum] → PAS_chr3_1127_sp [cytoplasm]

4314. PAS_chr3_1127_M9_Survaliancecplx formation of misfoled protein_Yos9p_Hrd1p_Hrd3p
   8 Ubiquitin_for_Transfer [cytoplasm] + PAS_chr3_1127_M9_misf_G5 [endoplasmic reticulum] → 8 Ubiquitin [cytoplasm] + PAS_chr3_1127_M9_misf_G6 [cytoplasm]

4315. PAS chr3 1127 M9 ERAD sec Dsk2p Rad23p Png1p Uba1p complex
   PAS_chr3_1127_M9_misf_G6 [cytoplasm] → 2 N-Acetyl-D-glucosamine 1-phosphate [cytoplasm] + 7 D-Mannose [endoplasmic reticulum] + PAS_chr3_1127_misfolding [cytoplasm]

4316. PAS_chr3_1127_M8_COPII_common_ERGLA_Sec12p_Sar1p_Sec23p_Sec24p_Erv29p COPII formation
   PAS_chr3_1127_M8_COP_coated [endoplasmic reticulum] → PAS_chr3_1127_M8_COP_coated [cytoplasm]

4317. PAS_chr3_1127_M8_COPII_common_ERGLA_Ypt1p_Uso1p_Bet3p_Bet5p_Trs20p_Trs23p_Trs31p_Trs33p COPII fusion
   H2O [cytoplasm] + GTP [cytoplasm] + PAS_chr3_1127_M8_COP_coated [cytoplasm] → H+ [cytoplasm] + Phosphate [cytoplasm] + GDP [cytoplasm] + PAS_chr3_1127_M8 [Golgi]

4318. PAS chr3 1127 M8 GNG G4 mature transportFromGolgiToOthercompartment
   PAS_chr3_1127_M8_GNG_G4_mature [Golgi] → PAS_chr3_1127_folding [Golgi membrane]

4319. PSERDv_PP_no_1_fwd_complex_formation
   PAS_chr3_1127_folding [Golgi membrane] → PSERDv_PP_no_1_fwd_complex [cytoplasm]

4320. PSERDg_PP_no_1_fwd_complex_formation
   PAS_chr3_1127_folding [Golgi membrane] → PSERDg_PP_no_1_fwd_complex [cytoplasm]

4321. Importing PAS_chr3_1132 into m
   PAS_chr3_1132_peptide [cytoplasm] → PAS_chr3_1132_peptide [mitochondrion]

4322. export PAS_chr3_1132 subunit from m
   PAS_chr3_1132_subunit [mitochondrion] → PAS_chr3_1132_subunit [cytoplasm]

4323. Importing PAS_chr3_1133 into n
   PAS_chr3_1133_peptide [cytoplasm] → PAS_chr3_1133_peptide [nucleus]

4324. export PAS_chr3_1133 subunit from n
   PAS_chr3_1133_subunit [nucleus] → PAS_chr3_1133_subunit [cytoplasm]

4325. PAS_chr3_1142 Signal peptidase
   H2O [cytoplasm] + PAS_chr3_1142_translocate_3 [cytoplasm] → PAS_chr3_1142 [endoplasmic reticulum] + PAS_chr3_1142_sp [endoplasmic reticulum]

4326. PAS_chr3_1142_export sp to cytosol
   PAS_chr3_1142_sp [endoplasmic reticulum] → PAS_chr3_1142_sp [cytoplasm]

4327. PAS_chr3_1142_ERADM_sec_Sbh1p_Sss1p_Ssh1p_Cdc48p_Ubx2p_Ufd1p_Npl4p_complex
   8 Ubiquitin_for_Transfer [cytoplasm] + PAS_chr3_1142_misf_G5 [endoplasmic reticulum] → 8 Ubiquitin [cytoplasm] + PAS_chr3_1142_misf_G6 [cytoplasm]

4328. PAS_chr3_1142_COPII_common_ERGLA_Sec12p_Sar1p_Sec23p_Sec24p_Erv29p COPII formation
   PAS_chr3_1142_COP_coated [endoplasmic reticulum] → PAS_chr3_1142_COP_coated [cytoplasm]

4329. PAS_chr3_1142_COPII_common_ERGLA_Ypt1p_Uso1p_bug1p_Bet3p_Bet5p_Trs20p_Trs23p_Trs31p_Trs33p COPII fusion
   H2O [cytoplasm] + GTP [cytoplasm] + PAS_chr3_1142_COP_coated [cytoplasm] → H+ [cytoplasm] + Phosphate [cytoplasm] + GDP [cytoplasm] + PAS_chr3_1142 [Golgi]

4330. PAS chr3 1142 mature GLER COPI formation Arf1p Gea2p Rer1p Erd2p Cop1p Sec26p Sec27p Sec21p Ret2p Sec28p Ret3p
   2 H2O [cytoplasm] + 2 GTP [cytoplasm] + PAS_chr3_1142_mature [Golgi] → 2 H+ [cytoplasm] + 2 Phosphate [cytoplasm] + 2 GDP [cytoplasm] + PAS_chr3_1142_mature_COPI_G1 [cytoplasm]

4331. PAS chr3 1142 mature GLER COPI uncoating and fission Rer1p Ret2p Cop1p Sec27p Sec21p Bet1p
   PAS_chr3_1142_mature_COPI_G1 [cytoplasm] → PAS_chr3_1142_mature [endoplasmic reticulum]

4332. PAS_chr3_1142_mature_GLER3_final demand
   PAS_chr3_1142_mature [endoplasmic reticulum] → PAS_chr3_1142_folding [endoplasmic reticulum membrane]

4333. PAS_chr3_1162_Post_translation_PSTA_sec_BIP_NEFS_complex
   10 H2O [cytoplasm] + 10 ATP [cytoplasm] + PAS_chr3_1162_translocate_3 [cytoplasm] → 10 H+ [cytoplasm] + 10 Phosphate [cytoplasm] + 10 ADP [cytoplasm] + PAS_chr3_1162 [endoplasmic reticulum]

4334. PAS_chr3_1162_Signal peptidase
   H2O [cytoplasm] + PAS_chr3_1162_translocate_3 [cytoplasm] → PAS_chr3_1162 [endoplasmic reticulum] + PAS_chr3_1162_sp [endoplasmic reticulum]

4335. PAS_chr3_1162_export sp to cytosol
   PAS_chr3_1162_sp [endoplasmic reticulum] → PAS_chr3_1162_sp [cytoplasm]

4336. PAS_chr3_1162_Survaliancecplx formation of misfoled protein_Yos9p_Hrd1p_Hrd3p
   8 Ubiquitin_for_Transfer [cytoplasm] + PAS_chr3_1162_misf_G5 [endoplasmic reticulum] → 8 Ubiquitin [cytoplasm] + PAS_chr3_1162_misf_G6 [cytoplasm]

4337. PAS_chr3_1162_COPII_common_ERGLA_Sec12p_Sar1p_Sec23p_Sec24p_Erv29p COPII formation
   PAS_chr3_1162_COP_coated [endoplasmic reticulum] → PAS_chr3_1162_COP_coated [cytoplasm]

4338. PAS_chr3_1162_COPII_common_ERGLA_Ypt1p_Uso1p_bug1p_Bet3p_Bet5p_Trs20p_Trs23p_Trs31p_Trs33p COPII fusion
   H2O [cytoplasm] + GTP [cytoplasm] + PAS_chr3_1162_COP_coated [cytoplasm] → H+ [cytoplasm] + Phosphate [cytoplasm] + GDP [cytoplasm] + PAS_chr3_1162 [Golgi]

4339. PAS chr3 1162 mature transportFromGolgiToOthercompartment
   PAS_chr3_1162_mature [Golgi] → PAS_chr3_1162_folding [Golgi membrane]

4340. G13MTg_no_1_fwd_complex_formation
   PAS_chr3_1162_folding [Golgi membrane] → G13MTg_no_1_fwd_complex [cytoplasm]

4341. G16MTg_no_1_fwd_complex_formation
   PAS_chr3_1162_folding [Golgi membrane] → G16MTg_no_1_fwd_complex [cytoplasm]

4342. G12MT1g_no_1_fwd_complex_formation
   PAS_chr3_1162_folding [Golgi membrane] → G12MT1g_no_1_fwd_complex [cytoplasm]

4343. G12MT2g_no_1_fwd_complex_formation
   PAS_chr3_1162_folding [Golgi membrane] → G12MT2g_no_1_fwd_complex [cytoplasm]

4344. Importing PAS_chr3_1188 into m
   PAS_chr3_1188_peptide [cytoplasm] → PAS_chr3_1188_peptide [mitochondrion]

4345. export PAS_chr3_1188 subunit from m
   PAS_chr3_1188_subunit [mitochondrion] → PAS_chr3_1188_subunit [cytoplasm]

4346. Importing PAS_chr3_1199 into m
   PAS_chr3_1199_peptide [cytoplasm] → PAS_chr3_1199_peptide [mitochondrion]

4347. export PAS_chr3_1199 subunit from m
   PAS_chr3_1199_subunit [mitochondrion] → PAS_chr3_1199_subunit [cytoplasm]

4348. PAS_chr3_1201_Post_translation_PSTA_sec_BIP_NEFS_complex
   14 H2O [cytoplasm] + 14 ATP [cytoplasm] + PAS_chr3_1201_translocate_3 [cytoplasm] → 14 H+ [cytoplasm] + 14 Phosphate [cytoplasm] + 14 ADP [cytoplasm] + PAS_chr3_1201 [endoplasmic reticulum]

4349. PAS_chr3_1201_Signal peptidase
   H2O [cytoplasm] + PAS_chr3_1201_translocate_3 [cytoplasm] → PAS_chr3_1201 [endoplasmic reticulum] + PAS_chr3_1201_sp [endoplasmic reticulum]

4350. PAS_chr3_1201_export sp to cytosol
   PAS_chr3_1201_sp [endoplasmic reticulum] → PAS_chr3_1201_sp [cytoplasm]

4351. PAS_chr3_1201_Survaliancecplx formation of misfoled protein_Yos9p_Hrd1p_Hrd3p
   8 Ubiquitin_for_Transfer [cytoplasm] + PAS_chr3_1201_misf_G5 [endoplasmic reticulum] → 8 Ubiquitin [cytoplasm] + PAS_chr3_1201_misf_G6 [cytoplasm]

4352. PAS_chr3_1201_COPII_common_ERGLA_Sec12p_Sar1p_Sec23p_Sec24p_Erv29p COPII formation
   PAS_chr3_1201_COP_coated [endoplasmic reticulum] → PAS_chr3_1201_COP_coated [cytoplasm]

4353. PAS_chr3_1201_COPII_common_ERGLA_Ypt1p_Uso1p_bug1p_Bet3p_Bet5p_Trs20p_Trs23p_Trs31p_Trs33p COPII fusion
   H2O [cytoplasm] + GTP [cytoplasm] + PAS_chr3_1201_COP_coated [cytoplasm] → H+ [cytoplasm] + Phosphate [cytoplasm] + GDP [cytoplasm] + PAS_chr3_1201 [Golgi]

4354. PAS chr3 1201 mature LDSV Arf1p Sec3p Sec5p Sec6p Sec8p Sec10p Sec15p Exo70p Exo84p Sec4p Chc1p Clc1p
   H2O [cytoplasm] + GTP [cytoplasm] + PAS_chr3_1201_mature [Golgi] → H+ [cytoplasm] + Phosphate [cytoplasm] + GDP [cytoplasm] + PAS_chr3_1201_folding [cell envelope]

4355. HISt6_no_3_fwd_complex_formation
   PAS_chr3_1201_folding [cell envelope] → HISt6_no_3_fwd_complex [cytoplasm]

4356. LYSt6_no_3_fwd_complex_formation
   PAS_chr3_1201_folding [cell envelope] → LYSt6_no_3_fwd_complex [cytoplasm]

4357. TYRt6_no_3_fwd_complex_formation
   PAS_chr3_1201_folding [cell envelope] → TYRt6_no_3_fwd_complex [cytoplasm]

4358. PAS_chr3_1236_Post_translation_PSTA_sec_BIP_NEFS_complex
   5 H2O [cytoplasm] + 5 ATP [cytoplasm] + PAS_chr3_1236_translocate_3 [cytoplasm] → 5 H+ [cytoplasm] + 5 Phosphate [cytoplasm] + 5 ADP [cytoplasm] + PAS_chr3_1236 [endoplasmic reticulum]

4359. PAS_chr3_1236_Signal peptidase
   H2O [cytoplasm] + PAS_chr3_1236_translocate_3 [cytoplasm] → PAS_chr3_1236 [endoplasmic reticulum] + PAS_chr3_1236_sp [endoplasmic reticulum]

4360. PAS_chr3_1236_export sp to cytosol
   PAS_chr3_1236_sp [endoplasmic reticulum] → PAS_chr3_1236_sp [cytoplasm]

4361. PAS_chr3_1236_GPI_G6_Survaliancecplx formation of misfoled protein_Yos9p_Hrd1p_Hrd3p
   8 Ubiquitin_for_Transfer [cytoplasm] + PAS_chr3_1236_GPI_G6_misf_G5 [endoplasmic reticulum] → 8 Ubiquitin [cytoplasm] + PAS_chr3_1236_GPI_G6_misf_G6 [cytoplasm]

4362. PAS_chr3_1236_GPI_G6_COPII_GPI_ERGLB_Sec13p_Sec31p_Sec16p_Sed4p_Sec5p_Sec17p COPII formation
   PAS_chr3_1236_GPI_G6_GPI_G1_COP [endoplasmic reticulum] → PAS_chr3_1236_GPI_G6_GPI_G2_COP [cytoplasm]

4363. PAS_chr3_1236_GPI_G6_COPII_GPI_ERGLB_Ypt1p_Uso1p_Bet3p_Bet5p_Trs20p_Trs23p_Trs31p_Trs33p_complex COPII fusion
   H2O [cytoplasm] + GTP [cytoplasm] + PAS_chr3_1236_GPI_G6_GPI_G2_COP [cytoplasm] → H+ [cytoplasm] + Phosphate [cytoplasm] + GDP [cytoplasm] + PAS_chr3_1236_GPI_G6 [Golgi]

4364. PAS chr3 1236 GPI G6 mature LDSV Arf1p Sec3p Sec5p Sec6p Sec8p Sec10p Sec15p Exo70p Exo84p Sec4p Chc1p Clc1p
   H2O [cytoplasm] + GTP [cytoplasm] + PAS_chr3_1236_GPI_G6_mature [Golgi] → H+ [cytoplasm] + Phosphate [cytoplasm] + GDP [cytoplasm] + PAS_chr3_1236_folding [cell envelope]

4365. PAS_chr3_1250_Post_translation_PSTA_sec_BIP_NEFS_complex
   9 H2O [cytoplasm] + 9 ATP [cytoplasm] + PAS_chr3_1250_translocate_3 [cytoplasm] → 9 H+ [cytoplasm] + 9 Phosphate [cytoplasm] + 9 ADP [cytoplasm] + PAS_chr3_1250 [endoplasmic reticulum]

4366. PAS_chr3_1250_Signal peptidase
   H2O [cytoplasm] + PAS_chr3_1250_translocate_3 [cytoplasm] → PAS_chr3_1250 [endoplasmic reticulum] + PAS_chr3_1250_sp [endoplasmic reticulum]

4367. PAS_chr3_1250_export sp to cytosol
   PAS_chr3_1250_sp [endoplasmic reticulum] → PAS_chr3_1250_sp [cytoplasm]

4368. PAS_chr3_1250_ERADM_sec_Sbh1p_Sss1p_Ssh1p_Cdc48p_Ubx2p_Ufd1p_Npl4p_complex
   8 Ubiquitin_for_Transfer [cytoplasm] + PAS_chr3_1250_misf_G5 [endoplasmic reticulum] → 8 Ubiquitin [cytoplasm] + PAS_chr3_1250_misf_G6 [cytoplasm]

4369. PAS_chr3_1250_COPII_common_ERGLA_Sec12p_Sar1p_Sec23p_Sec24p_Erv29p COPII formation
   PAS_chr3_1250_COP_coated [endoplasmic reticulum] → PAS_chr3_1250_COP_coated [cytoplasm]

4370. PAS_chr3_1250_COPII_common_ERGLA_Ypt1p_Uso1p_bug1p_Bet3p_Bet5p_Trs20p_Trs23p_Trs31p_Trs33p COPII fusion
   H2O [cytoplasm] + GTP [cytoplasm] + PAS_chr3_1250_COP_coated [cytoplasm] → H+ [cytoplasm] + Phosphate [cytoplasm] + GDP [cytoplasm] + PAS_chr3_1250 [Golgi]

4371. PAS chr3 1250 mature GLER COPI formation Arf1p Gea2p Rer1p Erd2p Cop1p Sec26p Sec27p Sec21p Ret2p Sec28p Ret3p
   2 H2O [cytoplasm] + 2 GTP [cytoplasm] + PAS_chr3_1250_mature [Golgi] → 2 H+ [cytoplasm] + 2 Phosphate [cytoplasm] + 2 GDP [cytoplasm] + PAS_chr3_1250_mature_COPI_G1 [cytoplasm]

4372. PAS chr3 1250 mature GLER COPI uncoating and fission Rer1p Ret2p Cop1p Sec27p Sec21p Bet1p
   PAS_chr3_1250_mature_COPI_G1 [cytoplasm] → PAS_chr3_1250_mature [endoplasmic reticulum]

4373. PAS_chr3_1250_mature_GLER3_final demand
   PAS_chr3_1250_mature [endoplasmic reticulum] → PAS_chr3_1250_folding [endoplasmic reticulum membrane]

4374. FAE1_22_no_3_fwd_complex_formation
   PAS_chr3_1250_folding [endoplasmic reticulum membrane] → FAE1_22_no_3_fwd_complex [cytoplasm]

4375. FAE1_24_no_3_fwd_complex_formation
   PAS_chr3_1250_folding [endoplasmic reticulum membrane] → FAE1_24_no_3_fwd_complex [cytoplasm]

4376. PAS_chr4_0005_Post_translation_PSTA_sec_BIP_NEFS_complex
   20 H2O [cytoplasm] + 20 ATP [cytoplasm] + PAS_chr4_0005_translocate_3 [cytoplasm] → 20 H+ [cytoplasm] + 20 Phosphate [cytoplasm] + 20 ADP [cytoplasm] + PAS_chr4_0005 [endoplasmic reticulum]

4377. PAS_chr4_0005_Signal peptidase
   H2O [cytoplasm] + PAS_chr4_0005_translocate_3 [cytoplasm] → PAS_chr4_0005 [endoplasmic reticulum] + PAS_chr4_0005_sp [endoplasmic reticulum]

4378. PAS_chr4_0005_export sp to cytosol
   PAS_chr4_0005_sp [endoplasmic reticulum] → PAS_chr4_0005_sp [cytoplasm]

4379. PAS_chr4_0005_M9_Survaliancecplx formation of misfoled protein_Yos9p_Hrd1p_Hrd3p
   8 Ubiquitin_for_Transfer [cytoplasm] + PAS_chr4_0005_M9_misf_G5 [endoplasmic reticulum] → 8 Ubiquitin [cytoplasm] + PAS_chr4_0005_M9_misf_G6 [cytoplasm]

4380. PAS chr4 0005 M9 ERAD sec Dsk2p Rad23p Png1p Uba1p complex
   PAS_chr4_0005_M9_misf_G6 [cytoplasm] → 4 N-Acetyl-D-glucosamine 1-phosphate [cytoplasm] + 14 D-Mannose [endoplasmic reticulum] + PAS_chr4_0005_misfolding [cytoplasm]

4381. PAS_chr4_0005_M8_COPII_common_ERGLA_Sec12p_Sar1p_Sec23p_Sec24p_Erv29p COPII formation
   PAS_chr4_0005_M8_COP_coated [endoplasmic reticulum] → PAS_chr4_0005_M8_COP_coated [cytoplasm]

4382. PAS_chr4_0005_M8_COPII_common_ERGLA_Ypt1p_Uso1p_bug1p_Bet3p_Bet5p_Trs20p_Trs23p_Trs31p_Trs33p COPII fusion
   H2O [cytoplasm] + GTP [cytoplasm] + PAS_chr4_0005_M8_COP_coated [cytoplasm] → H+ [cytoplasm] + Phosphate [cytoplasm] + GDP [cytoplasm] + PAS_chr4_0005_M8 [Golgi]

4383. PAS chr4 0005 M8 GNG G4 mature LDSV Arf1p Sec3p Sec5p Sec6p Sec8p Sec10p Sec15p Exo70p Exo84p Sec4p Chc1p Clc1p
   H2O [cytoplasm] + GTP [cytoplasm] + PAS_chr4_0005_M8_GNG_G4_mature [Golgi] → H+ [cytoplasm] + Phosphate [cytoplasm] + GDP [cytoplasm] + PAS_chr4_0005_folding [cell envelope]